NAD metabolism in Campylobacter jejuni subsp jejuni 2008 1025
Subsystem of AGORA2 Campylobacter jejuni subsp jejuni 2008 1025, a genome-scale metabolic model of Campylobacter jejuni subsp jejuni 2008 1025, version 2.01. It holds 12 reactions and 11 genes.

reaction | equation | compartment | EC | gene rule | PMID
NAD Kinase | ATP + Nicotinamide adenine dinucleotide => ADP + proton + Nicotinamide adenine dinucleotide phosphate | cytosol | 2.7.1.23 | CJE145_RS01710 | -
NAD kinase (dTTP) | dTTP + Nicotinamide adenine dinucleotide => dTDP + proton + Nicotinamide adenine dinucleotide phosphate | cytosol | 2.7.1.23 | CJE145_RS01710 | -
nicotinamide-nucleotide adenylyltransferase | ATP + proton + NMN => Nicotinamide adenine dinucleotide + Diphosphate | cytosol | 2.7.7.1, 2.7.7.18 | CJE145_RS01395 | -
NMN phosphatase | ADP + proton + NMN => ATP + N-Ribosylnicotinamide | cytosol | 3.1.3.2 | CJE145_RS03790 | -
Purine-Nucleoside Phosphorylase | hydrogenphosphate + N-Ribosylnicotinamide <=> proton + Nicotinamide + alpha-D-Ribose 1-phosphate | cytosol | 2.4.2.-, 2.4.2.1 | WP_002853142.1 | -
nicotinamidase | Water + Nicotinamide => Nicotinate + Ammonium | cytosol | 3.5.1.19 | CJE145_RS04295 | -
NAPRTase | proton + Nicotinate + 5-Phospho-alpha-D-ribose 1-diphosphate => Nicotinate D-ribonucleotide + Diphosphate | cytosol | 2.4.2.11 | WP_002852389.1 or CJE145_RS02090 or WP_002890626.1 | -
Nicotinate-Nucleotide Adenylyltransferase | ATP + proton + Nicotinate D-ribonucleotide => Deamino-NAD+ + Diphosphate | cytosol | 2.7.7.1, 2.7.7.18 | 889250.3.1499_4.peg | -
NAD synthase (nh3) | ATP + Deamino-NAD+ + Ammonium => AMP + proton + Nicotinamide adenine dinucleotide + Diphosphate | cytosol | 6.3.1.5, 6.3.5.1 | 889250.3.1298.peg | -
NAD Synthase (Glutamine-Hydrolysing) | ATP + Deamino-NAD+ + L-glutamine + Water => AMP + L-glutamate + proton + Nicotinamide adenine dinucleotide + Diphosphate | cytosol | 6.3.5.1 | WP_002858611.1 | -
Nicotinate-nucleotide dimethylbenzimidazole phosphoribosyltransferase | 5,6-Dimethylbenzimidazole + Nicotinate D-ribonucleotide => N1-(5-Phospho-alpha-D-ribosyl)-5,6-dimethylbenzimidazole + proton + Nicotinate | cytosol | 2.4.2.21 | - | -
nucleotide phosphatase | proton + Nicotinate + alpha-D-Ribose 1-phosphate <=> Nicotinate D-ribonucleoside + hydrogenphosphate | cytosol | 2.4.2.1 | WP_002853142.1 | -

Genes: CJE145_RS01710, 889250.3.1298.peg, WP_002858611.1, WP_002852389.1, CJE145_RS02090, WP_002890626.1, CJE145_RS01395, CJE145_RS03790, CJE145_RS04295, 889250.3.1499_4.peg, WP_002853142.1